A KEGG organism pathway
Organism: Acinetobacter sp. TGL-Y2 (Prokaryotes > Bacteria > other Gammaproteobacteria > Acinetobacter)
Projected from a reference pathway through KEGG orthologs, so not all of it need apply to this organism.

[Reactions]
Crotonoyl-CoA => (S)-3-Hydroxybutanoyl-CoA. (S)-3-Hydroxybutanoyl-CoA <=> Crotonoyl-CoA + H2O (R03026, EC 4.2.1.17). Catalysed by enoyl-CoA hydratase: AMD27_09430.
Thiobenzamide => Thiobenzamide S-oxide. Thiobenzamide + Oxygen + NADPH + H+ <=> Thiobenzamide S-oxide + NADP+ + H2O (R07836, EC 1.14.13.-). Catalysed by monooxygenase: AMD27_13945.
Thiobenzamide S-oxide => Thiobenzamide S,S-dioxide. Thiobenzamide S-oxide + NADPH + H+ + Oxygen <=> Thiobenzamide S,S-dioxide + NADP+ + H2O (R07837, EC 1.14.13.-). Catalysed by monooxygenase: AMD27_13945.
Benzamide => Benzoate. Benzamide + H2O <=> Benzoate + Ammonia (R05590, EC 3.5.1.4). Catalysed by amidase: amiE (AMD27_03690).

Name of this pathway: Aminobenzoate degradation - Acinetobacter sp. TGL-Y2
KEGG pathway acv00627
Class: Metabolism > Xenobiotics biodegradation and metabolism
